1406431.0 (lanl/friendlyNets): Pantothenate and CoA biosynthesis
Organism: Massilia sp. WF1
15 reactions and 8 genes.
The model file names no subsystems; reactions are grouped by the subsystem or pathway that their identifiers have in BiGG, VMH, KEGG or MetaCyc, so a group may be only a fragment of its pathway.

1. CoA:apo-[acyl-carrier-protein] pantetheinephosphotransferase (rxn06023_c0), EC 2.7.8.-, 2.7.8.7
   apo-ACP + CoA <=> Adenosine 3-5-bisphosphate + ACP  (cytosol)
   Genes: WP_047826419.1

2. ATP:pantothenate 4'-phosphotransferase (rxn12510_c0), EC 2.7.1.33
   PAN + ATP => ADP + H+ + 4-phosphopantothenate  (cytosol)
   Genes: WP_047827044.1

3. (R)-4'-Phosphopantothenate:L-cysteine ligase (rxn09177_c0), EC 6.3.2.5
   CTP + 4-phosphopantothenate + L-Cysteine => (R)-4'-Phosphopantothenoyl-L-cysteine + PPi + CMP + 2 H+  (cytosol)
   Genes: WP_047825918.1

4. N-[(R)-4'-Phosphopantothenoyl]-L-cysteine carboxy-lyase (rxn02341_c0), EC 4.1.1.36
   H+ + (R)-4'-Phosphopantothenoyl-L-cysteine => CO2 + Phosphopantetheine  (cytosol)
   Genes: WP_047825918.1

5. ATP:pantetheine-4'-phosphate adenylyltransferase (rxn02175_c0), EC 2.7.7.3
   ATP + Phosphopantetheine => PPi + Dephospho-CoA  (cytosol)

6. ATP:dephospho-CoA 3'-phosphotransferase (rxn00100_c0), EC 2.7.1.24
   Dephospho-CoA + ATP => ADP + CoA + H+  (cytosol)
   Genes: WP_052233454.1

7. (R)-4'-Phosphopantothenate:L-cysteine ligase (rxn12512_c0), EC 6.3.2.5, 6.3.2.51
   ATP + L-Cysteine + 4-phosphopantothenate => PPi + AMP + 2 H+ + (R)-4'-Phosphopantothenoyl-L-cysteine  (cytosol)
   Genes: WP_047825918.1

8. ATP:pantothenate 4'-phosphotransferase (rxn03047_c0), EC 2.7.1.33
   N-Pantothenoylcysteine + ATP => ADP + H+ + (R)-4'-Phosphopantothenoyl-L-cysteine  (cytosol)
   Genes: WP_047827044.1

9. (R)-Pantoate:NADP+ 2-oxidoreductase (rxn01790_c0), EC 1.1.1.169
   Pantoate + NADP <=> 2-Dehydropantoate + NADPH + H+  (cytosol)
   Genes: WP_257791541.1

10. 5,10-Methylenetetrahydrofolate:3-methyl-2-oxobutanoate hydroxymethyltransferase (rxn00912_c0), EC 2.1.2.11
   H2O + 3-Methyl-2-oxobutanoate + 5-10-Methylenetetrahydrofolate <=> Tetrahydrofolate + 2-Dehydropantoate  (cytosol)
   Genes: WP_197416478.1

11. ATP:pantothenate 4'-phosphotransferase (rxn02128_c0), EC 2.7.1.33, 2.7.1.34
   Pantetheine + ATP => Phosphopantetheine + ADP + H+  (cytosol)
   Genes: WP_047827044.1

12. 2,3-Dihydroxy-3-methylbutanoate:NADP+ oxidoreductase (isomerizing) (rxn02186_c0), EC 1.1.1.86
   ALCTT + NADPH + H+ <=> NADP + 2,3-Dihydroxy-isovalerate  (cytosol)
   Genes: WP_257791541.1 or WP_047826307.1

13. 2,3-Dihydroxy-3-methylbutanoate hydro-lyase (rxn00898_c0), EC 4.2.1.9
   2,3-Dihydroxy-isovalerate => 3-Methyl-2-oxobutanoate + H2O  (cytosol)
   Genes: WP_047824782.1

14. ATP:(R)-pantoate 4-phosphotransferase (rxn16217_c0), EC 2.7.1.169
   ATP + Pantoate => ADP + H+ + (2R)-2-hydroxy-3,3-dimethyl-4-(phosphonatooxy)butanoate  (cytosol)

15. (R)-4-phosphopantoate:beta-alanine ligase (AMP-forming) (rxn16218_c0), EC 6.3.2.36
   (2R)-2-hydroxy-3,3-dimethyl-4-(phosphonatooxy)butanoate + ATP + beta-Alanine => PPi + AMP + 2 H+ + 4-phosphopantothenate  (cytosol)

Genes: WP_047825918.1, WP_047824782.1, WP_052233454.1, WP_047826419.1, WP_047827044.1, WP_257791541.1, WP_197416478.1, WP_047826307.1